Path2Models BMID000000141710: Glycerolipid metabolism
Organism: Burkholderia phymatum (strain DSM 17167 / STM815)
12 reactions and 32 genes.
The model assigns no subsystems; reactions are grouped by the KEGG pathway of their KEGG reaction, so a group may be only a fragment of its pathway. Arrows are two-way because the pipeline did not curate directions.

reaction | equation | compartment | EC | gene rule | PMID
MNXR2756_i: ATP:(R)-glycerate 3-phosphotransferase | H(+) + 3-phospho-D-glycerate + ADP <-> D-glycerate + ATP | intracellular | 2.7.1.31 | Bphy_1009 or Bphy_4927 or MetaCyc_GI4Z_5001_MONOMER or MetaCyc_GI4Z_1033_MONOMER | -
MNXR2740_i: D-Glyceraldehyde:NAD+ oxidoreductase | H2O + D-glyceraldehyde + NAD(+) <-> 2 H(+) + NADH(2-) + D-glycerate | intracellular | 1.2.1.3 | Bphy_0010 or Bphy_2174 or Bphy_3885 or Bphy_4653 or Bphy_4949 or Bphy_5796 or Bphy_6577 or Bphy_6831 or MetaCyc_GI4Z_5701_MONOMER or MetaCyc_GI4Z_3889_MONOMER | -
MNXR2755_i: glycerol:NAD+ 2-oxidoreductase | H(+) + NADH(2-) + glycerone <-> NAD(+) + alditol | intracellular | 1.1.1.1, 1.1.1.14, 1.1.1.287, 1.1.1.6, 1.1.99.22 | - | -
MNXR2771_i: ATP:glycerol 3-phosphotransferase | H(+) + sn-glycerol 3-phosphate(2-) + ADP <-> ATP + alditol | intracellular | 2.7.1.30 | Bphy_0419 or MetaCyc_GI4Z_424_MONOMER | -
MNXR2452_i: sn-glycerol-3-phosphate phosphohydrolase | H2O + sn-glycerol 3-phosphate(2-) <-> alditol + phosphate | intracellular | 3.1.3.21 | Bphy_0419 | -
MNXR26352_i: 1-acylglycerol acylhydrolase | H2O + a monoacylglycerol <-> H(+) + fatty acid anion + alditol | intracellular | 3.1.1.23, 3.1.1.79 | - | -
MNXR32817_i: triacylglycerol acylhydrolase | H2O + a triacylglycerol <-> H(+) + 1,2-diacyl-sn-glycerol + fatty acid anion | intracellular | 3.1.1.3, 3.1.1.34, 3.1.1.79 | MetaCyc_GI4Z_3009_MONOMER | -
MNXR1417_i: ATP:1,2-diacylglycerol 3-phosphotransferase | H(+) + a 1,2-diacylglycerol-3-phosphate + ADP <-> ATP + 1,2-diacyl-sn-glycerol | intracellular | 2.7.1.107 | Bphy_2029 or Bphy_7578 or MetaCyc_GI4Z_7656_MONOMER or MetaCyc_GI4Z_2079_MONOMER | -
MNXR4097_i: 1,2-diacyl-sn-glycerol 3-phosphate phosphohydrolase | 1,2-diacyl-sn-glycerol + phosphate <-> a 1,2-diacylglycerol-3-phosphate + H2O | intracellular | 3.1.3.4, 3.1.3.81 | Bphy_2029 or Bphy_7578 | -
MNXR7806_i: acyl-CoA:1-acyl-sn-glycerol-3-phosphate 2-O-acyltransferase | a 1,2-diacylglycerol-3-phosphate + CoA <-> 1-acyl-sn-glycerol 3-phosphate + acyl-CoA | intracellular | 2.3.1.51 | Bphy_0403 or Bphy_2322 or Bphy_7109 | -
MNXR6027_i: acyl-CoA:sn-glycerol-3-phosphate 1-O-acyltransferase | CoA + 1-acyl-sn-glycerol 3-phosphate <-> acyl-CoA + sn-glycerol 3-phosphate(2-) | intracellular | 2.3.1.15 | Bphy_0526 or Bphy_0827 or MetaCyc_GI4Z_532_MONOMER or MetaCyc_GI4Z_843_MONOMER | -
MNXR1537_i: ATP:glycerone phosphotransferase | H(+) + ADP + glycerone phosphate <-> ATP + glycerone | intracellular | 2.7.1.29 | Bphy_6364 or Bphy_6365 or MetaCyc_GI4Z_6443_MONOMER or MetaCyc_GI4Z_6442_MONOMER | -

Genes: Bphy_1009, Bphy_4927, MetaCyc_GI4Z_5001_MONOMER, MetaCyc_GI4Z_1033_MONOMER, Bphy_0403, Bphy_2322, Bphy_7109, Bphy_0526, Bphy_0827, MetaCyc_GI4Z_532_MONOMER, MetaCyc_GI4Z_843_MONOMER, Bphy_6364, Bphy_6365, MetaCyc_GI4Z_6443_MONOMER, MetaCyc_GI4Z_6442_MONOMER, Bphy_0419, MetaCyc_GI4Z_424_MONOMER, Bphy_0010, Bphy_2174, Bphy_3885, Bphy_4653, Bphy_4949, Bphy_5796, Bphy_6577, Bphy_6831, MetaCyc_GI4Z_5701_MONOMER, MetaCyc_GI4Z_3889_MONOMER, Bphy_2029, Bphy_7578, MetaCyc_GI4Z_7656_MONOMER, MetaCyc_GI4Z_2079_MONOMER, MetaCyc_GI4Z_3009_MONOMER